AGORA2 Bacillus amyloliquefaciens TA208: Arginine and proline metabolism
Organism: Bacillus amyloliquefaciens TA208
27 reactions and 32 genes.

- 5-Deoxyadenosine + H2O => 5-deoxyribose + Adenine in the cytosol. 5-deoxyadenosine nuclosidase, no gene assigned.
- N(2)-acetyl-L-ornithine + 2-Oxoglutarate <=> 2-acetamido-5-oxopentanoate + L-glutamate in the cytosol. acetylornithine transaminase (EC 2.6.1.11), encoded by BAMTA208_RS11560. MetaNetX MNXR30610.
- ATP + L-glutamate => ADP + L-Glutamate 5-phosphate in the cytosol. glutamate 5-kinase (EC 2.7.2.11), encoded by BAMTA208_RS07515 or BAMTA208_RS10225. MetaNetX MNXR32778.
- L-Glutamate 5-phosphate + H+ + NADPH <=> L-Glutamate 5-semialdehyde + NADP+ + phosphate in the cytosol. Glutamate-5-semialdehyde dehydrogenase, reversible (EC 1.2.1.41), encoded by BAMTA208_RS10220. MetaNetX MNXR2454.
- N(2)-acetyl-L-ornithine + L-glutamate <=> N-acetyl-L-glutamate(2-) + Ornithine in the cytosol. ornithine transacetylase (EC 2.3.1.35), encoded by BAMTA208_RS11570. MetaNetX MNXR32051.
- N-acetyl-L-glutamate(2-) + ATP => N-acetyl-L-gamma-glutamyl phosphate(3-) + ADP in the cytosol. acetylglutamate kinase (EC 2.7.2.8), encoded by BAMTA208_RS11565. MetaNetX MNXR382.
- 2-Oxoglutarate + Ornithine => L-Glutamate 5-semialdehyde + L-glutamate in the cytosol. ornithine transaminase (EC 2.6.1.13), encoded by BAMTA208_RS19545. MetaNetX MNXR32050.
- S-Adenosyl-L-methionine + H+ => S-Adenosylmethioninamine + CO2 in the cytosol. Adenosylmethionine Decarboxylase (EC 4.1.1.50), encoded by BAMTA208_RS13700. Rhea 15984; KEGG R00178; MetaNetX MNXR95455.
- Allophanate + H2O + 3 H+ => 2 CO2 + 2 Ammonium in the cytosol. allophanate hydrolase (EC 3.5.1.54), encoded by BAMTA208_RS01950 and BAMTA208_RS01945. MetaNetX MNXR81667.
- 4-Guanidinobutanamide + H2O => 4-Guanidinobutanoate + Ammonium in the cytosol. amidase (EC 3.5.1.4), encoded by BAMTA208_RS10025. MetaNetX MNXR81677.
- H2O + 2-Phenylacetamide => Ammonium + phenylacetate in the cytosol. amidase (EC 3.5.1.4), encoded by BAMTA208_RS10025. MetaNetX MNXR81678.
- Acetamide + H2O => Acetate + Ammonium in the cytosol. amidase (EC 3.5.1.4), encoded by BAMTA208_RS10025. MetaNetX MNXR81680.
- Acrylamide + H2O => acrylate + Ammonium in the cytosol. amidase (EC 3.5.1.4), encoded by BAMTA208_RS10025. MetaNetX MNXR81681.
- L-arginine + H+ => agmatinium(2+) + CO2 in the cytosol. arginine decarboxylase (EC 4.1.1.19), encoded by BAMTA208_RS09525. MetaNetX MNXR778.
- agmatinium(2+) + H2O => Putrescine + Urea in the cytosol. agmatinase (EC 3.5.3.11), encoded by BAMTA208_RS18275. MetaNetX MNXR558.
- H2O + 2 H+ + Urea => CO2 + 2 Ammonium in the cytosol. urease (EC 3.5.1.5), encoded by BAMTA208_RS17915 and BAMTA208_RS17920 and BAMTA208_RS17925. MetaNetX MNXR84402.
- 2-Oxoglutarate + erythro-4-hydroxy-L-glutamate(1-) => 4-hydroxy-2-oxoglutarate(2-) + L-glutamate in the cytosol. L-Erythro-4-Hydroxyglutamate:2-Oxoglutarate Aminotransferase (EC 2.6.1.1), encoded by BAMTA208_RS05775 or BAMTA208_RS15065 or BAMTA208_RS02535 or BAMTA208_RS16745 or BAMTA208_RS02445 or BAMTA208_RS01655. MetaNetX MNXR33771.
- 5-Methylthioadenosine + H2O => 5-Methylthio-D-ribose + Adenine in the cytosol. methylthioadenosine nucleosidase (EC 3.2.2.16), encoded by BAMTA208_RS12860 and BAMTA208_RS12860. MetaNetX MNXR3638.
- 5-Methylthio-D-ribose + ATP => 5-Methylthio-5-deoxy-D-ribose 1-phosphate + ADP + H+ in the cytosol. 5-methylthioribose kinase (EC 2.7.1.100), encoded by BAMTA208_RS10030. MetaNetX MNXR3651.
- 5-Methylthio-5-deoxy-D-ribose 1-phosphate <=> 5-Methylthio-5-deoxy-D-ribulose 1-phosphate in the cytosol. 5-Methylthioribose-1-Phosphate Isomerase (EC 5.3.1.23), encoded by BAMTA208_RS10035. Rhea 19992; KEGG R04420; MetaNetX MNXR101759.
- 5-Methylthio-5-deoxy-D-ribulose 1-phosphate => 2,3-diketo-5-methylthio-1-phosphopentane + H2O in the cytosol. 5-Methylthio-5-Deoxy-D-Ribulose 1-Phosphate Dehydratase (EC 4.2.1.109), encoded by BAMTA208_RS10005. Rhea 15552; KEGG R07392; MetaNetX MNXR101445.
- L-arginine + H+ + NADPH + O2 => H2O + NADP+ + N-(omega)-Hydroxyarginine in the cytosol. Nitric Oxide Synthase (Intermediate Forming) (EC 1.14.13.39), encoded by BAMTA208_RS03520. MetaNetX MNXR102006.
- NADPH + 2 N-(omega)-Hydroxyarginine + 2 O2 => 2 L-citrulline + 2 H2O + H+ + NADP+ + 2 Nitric oxide in the cytosol. N-(omega)-Hydroxyarginine,NADPH:oxygen oxidoreductase (nitric-oxide-forming) (EC 1.14.13.165), encoded by BAMTA208_RS03520. MetaNetX MNXR79457.
- NADP+ + L-proline <=> 1-Pyrroline-5-carboxylate + 2 H+ + NADPH in the cytosol. L-ProlineNADP+ 5-oxidoreductase (EC 1.5.1.2), encoded by (BAMTA208_RS11740 or BAMTA208_RS07510) or BAMTA208_RS12635. MetaNetX MNXR7299.
- NAD+ + L-proline => 1-Pyrroline-5-carboxylate + 2 H+ + NADH in the cytosol. L-ProlineNAD+ 5-Oxidoreductase (EC 1.5.1.2, 1.5.99.8), encoded by BAMTA208_RS07510 or BAMTA208_RS11740. Rhea 14108; KEGG R01248; MetaNetX MNXR102303.
- FAD + L-proline => 1-Pyrroline-5-carboxylate + FADH2 + H+ in the cytosol. Proline Dehydrogenase (EC 1.5.-.-, 1.5.99.8), encoded by BAMTA208_RS01535 or BAMTA208_RS16030. KEGG R10507; MetaNetX MNXR103187.
- trans-4-hydroxy-L-proline + FAD <=> L-1-Pyrroline-3-hydroxy-5-carboxylate + FADH2 + H+ in the cytosol. Proline dehydrogenase (trans-4-Hydroxy-L-proline) (EC 1.5.99.8), encoded by BAMTA208_RS16030 or BAMTA208_RS01535. MetaNetX MNXR85051.